Pantothenate and CoA biosynthesis in an organism or community that the file does not name
Subsystem of draft (Fxe/biomodels), a genome-scale metabolic model of an organism or community that the file does not name. It holds 13 reactions.

1. pyruvate:pyruvate acetaldehydetransferase (R00006), EC 2.2.1.6
   2 Pyruvate -> CO2 + 2-Acetolactate  (cytoplasm)

2. 2,3-Dihydroxy-3-methylbutanoate:NADP+ oxidoreductase (R03051), EC 1.1.1.86
   NADPH + H+ + 2-Acetolactate -> NADP+ + 2_3-Dihydroxy-3-methylbutanoate  (cytoplasm)

3. 2,3-Dihydroxy-3-methylbutanoate hydro-lyase (R01209), EC 4.2.1.9
   2_3-Dihydroxy-3-methylbutanoate -> H2O + 3-Methyl-2-oxobutanoic acid  (cytoplasm)

4. 5,10-Methylenetetrahydrofolate:3-methyl-2-oxobutanoate hydroxymethyltransferase (R01226), EC 2.1.2.11
   H2O + 3-Methyl-2-oxobutanoic acid + 5_10-Methylenetetrahydrofolate -> Tetrahydrofolate + 2-Dehydropantoate  (cytoplasm)

5. (R)-Pantoate:NADP+ 2-oxidoreductase (R02472), EC 1.1.1.169
   NADPH + H+ + 2-Dehydropantoate -> NADP+ + (R)-Pantoate  (cytoplasm)

6. (R)-Pantoate:beta-alanine ligase (R02473), EC 2.7.4.14, 6.3.2.1
   ATP + beta-Alanine + (R)-Pantoate <-> Diphosphate + AMP + Pantothenate  (cytoplasm)

7. ATP:pantothenate 4-phosphotransferase (R03018), EC 2.7.1.33, 6.3.4.15
   ATP + Pantothenate -> ADP + D-4-Phosphopantothenate  (cytoplasm)

8. (R)-4-Phosphopantothenate:L-cysteine ligase (R04230), EC 4.1.1.36, 6.3.2.5
   ATP + L-Cysteine + D-4-Phosphopantothenate -> Diphosphate + AMP + (R)-4-Phosphopantothenoyl-L-cysteine  (cytoplasm)

9. N-[(R)-4-Phosphopantothenoyl]-L-cysteine carboxy-lyase (R03269), EC 4.1.1.36, 6.3.2.5
   (R)-4-Phosphopantothenoyl-L-cysteine -> CO2 + Pantetheine 4-phosphate  (cytoplasm)

10. ATP:pantetheine-4-phosphate adenylyltransferase (R03035), EC 2.7.1.24, 2.7.7.3
   ATP + Pantetheine 4-phosphate -> Diphosphate + Dephospho-CoA  (cytoplasm)

11. ATP:dephospho-CoA 3-phosphotransferase (R00130), EC 2.7.1.24, 2.7.7.3
   ATP + Dephospho-CoA -> ADP + CoA  (cytoplasm)

12. [Acyl-carrier-protein] 4'-pantetheine-phosphohydrolase (R01623), EC 3.1.4.14
   H2O + Acyl-carrier protein -> Pantetheine 4-phosphate + Apo-(acyl-carrier-protein)  (cytoplasm)

13. CoA:apo-[acyl-carrier-protein] pantetheinephosphotransferase (R01625), EC 2.7.8.7
   CoA + Apo-(acyl-carrier-protein) -> Adenosine 3_5-bisphosphate + Acyl-carrier protein  (cytoplasm)